One subsystem of H_volcanii_curated (amyschmid/Haloferax-volcanii-model), a genome-scale metabolic model of an organism or community that the file does not name: 5 reactions and 6 genes.
The model file names no subsystems; reactions are grouped by the subsystem or pathway that their identifiers have in BiGG, VMH, KEGG or MetaCyc, so a group may be only a fragment of its pathway.

1. ATP:4-amino-2-methyl-5-phosphomethylpyrimidine phosphotransferase, EC 2.7.4.7
   ATP + H+ + 4-Amino-5-phosphomethyl-2-methylpyrimidine <=> ADP + 4-Amino-2-methyl-5-diphosphomethylpyrimidine  (cytosol_0)
   Genes: (fig|309800__SBML_DOT6SBML_DOT__peg.1635) or (fig|309800__SBML_DOT6SBML_DOT__peg.3610)

2. 2 methyl 4 amino 5 hydroxymethylpyrimidine diphosphate 4 methyl 5 2 phosphoethyl thiazole 2 methyl 4 aminopyridine 5 methenyltransferase, EC 2.5.1.3
   4-Methyl-5--2-phosphoethyl-thiazole + 4-Amino-2-methyl-5-diphosphomethylpyrimidine <=> PPi + Thiamine phosphate  (cytosol_0)
   Genes: (fig|309800__SBML_DOT6SBML_DOT__peg.1635) or (fig|309800__SBML_DOT6SBML_DOT__peg.3612)

3. ATP:thiamin-phosphate phosphotransferase, EC 2.7.4.16
   ATP + H+ + Thiamine phosphate <=> ADP + TPP  (cytosol_0)
   Genes: (fig|309800__SBML_DOT6SBML_DOT__peg.2808) or (fig|309800__SBML_DOT6SBML_DOT__peg.837)

4. ATP:4-methyl-5-(2-hydroxyethyl)-thiazole 2-phosphotransferase, EC 2.7.1.50
   ATP + 4-Methyl-5--2-hydroxyethyl-thiazole <=> ADP + H+ + 4-Methyl-5--2-phosphoethyl-thiazole  (cytosol_0)
   Genes: fig|309800__SBML_DOT6SBML_DOT__peg.3611

5. ATP thiamine diphosphotransferase, EC 2.7.6.2
   ATP + Thiamin => AMP + TPP + H+  (cytosol_0)
   Genes: unknown gene

Subsystem: Thiamine metabolism